One subsystem of SRR9220135.asm1 (Gibbons-Lab/2021_microbiome_course_data), a genome-scale metabolic model of an organism or community that the file does not name: 3 reactions and 5 genes.
The model file names no subsystems; reactions are grouped by the subsystem or pathway that their identifiers have in BiGG, VMH, KEGG or MetaCyc, so a group may be only a fragment of its pathway.

1. Dihydrofolate reductase (NAD+), EC 1.5.1.3
   7,8-Dihydrofolate + H+ + NADH -> NAD+ + 5,6,7,8-Tetrahydrofolate  (cytosol)
   Genes: k141_300_47 or k141_308_63

2. Glycine cleavage complex, EC 2.1.2.10
   S Aminomethyldihydrolipoylprotein CH6NS2X + 5,6,7,8-Tetrahydrofolate -> Dihydrolipolprotein H2S2X + 5,10-Methylenetetrahydrofolate + Ammonium  (cytosol)
   Genes: k141_134_21 or (k141_134_21 and k141_134_22)

3. FGFT_1
   N1-(5-Phospho-D-ribosyl)glycinamide + H2O + 5,10-Methenyltetrahydrofolate -> N2-Formyl-N1-(5-phospho-D-ribosyl)glycinamide + 2 H+ + 5,6,7,8-Tetrahydrofolate  (cytosol)
   Genes: k141_151_43

Subsystem: One carbon pool by folate